ethanol degradation III in Phenylobacterium zucineum
Subsystem of Phenylobacterium-zucineum (paromita98/RECONSTRUCTION-OF-GENOME-SCALE-METABOLIC-MODEL), a genome-scale metabolic model of Phenylobacterium zucineum. It holds 26 reactions and 9 genes.

1. 2,5-dioxopentanoate:NADP+ 5-oxidoreductase, EC 1.2.1.3, 1.1.1.70
   H2O + NADP + 2,5-Dioxopentanoate <-> 2 H+ + 2-Oxoglutarate + NADPH  (cytosol)
   Genes: NC_011144_1_1133377_1131989 or NC_011144_1_1842043_1843404 or NC_011144_1_2233759_2232326 or NC_011144_1_2827533_2826115 or NC_011144_1_3263137_3261725
   KEGG R00264; MetaNetX MNXR106443

2. Acetaldehyde:NAD+ oxidoreductase, EC 1.2.1.3, 1.1.1.70
   H2O + NAD + Acetaldehyde -> 2 H+ + NADH + Acetate  (cytosol)
   Genes: NC_011144_1_1133377_1131989 or NC_011144_1_1842034_1843413 or NC_011144_1_2233684_2232263 or NC_011144_1_2827533_2826115 or NC_011144_1_3263137_3261725
   KEGG R00710; MetaNetX MNXR95749

3. Acetate:CoA ligase (AMP-forming), EC 6.2.1.1
   ATP + CoA + Acetate -> H+ + AMP + PPi + Acetyl-CoA  (cytosol)
   Genes: NC_011144_1_3239391_3241313 or NC_011144_1_3860607_3862535
   KEGG R00235; MetaNetX MNXR95413

4. ATP:acetate adenylyltransferase, EC 6.2.1.1
   ATP + Acetate -> PPi + Acetyl adenylate  (cytosol)
   Genes: NC_011144_1_3239391_3241313 or NC_011144_1_3860607_3862535
   KEGG R00316; MetaNetX MNXR105307

5. acetyl adenylate:CoA acetyltransferase, EC 6.2.1.1
   CoA + Acetyl adenylate -> H+ + AMP + Acetyl-CoA  (cytosol)
   Genes: NC_011144_1_3239391_3241313 or NC_011144_1_3860607_3862535
   KEGG R00236; MetaNetX MNXR105304

6. 3-aminopropanal:NAD+ oxidoreductase, EC 1.2.1.3, 1.1.1.70
   2 H+ + NADH + beta-Alanine <-> H2O + NAD + 3-Aminopropanal  (cytosol)
   Genes: NC_011144_1_1133377_1131989 or NC_011144_1_1842034_1843413 or NC_011144_1_2233684_2232263 or NC_011144_1_2827533_2826115 or NC_011144_1_3263137_3261725
   KEGG R00904; MetaNetX MNXR95748

7. D-Glyceraldehyde:NAD+ oxidoreductase, EC 1.2.1.3, 1.1.1.70
   H2O + NAD + D-Glyceraldehyde -> 2 H+ + NADH + Glycerate  (cytosol)
   Genes: NC_011144_1_1133377_1131989 or NC_011144_1_1842043_1843404 or NC_011144_1_2233759_2232326 or NC_011144_1_2827533_2826115 or NC_011144_1_3263137_3261725
   KEGG R01752; MetaNetX MNXR100310

8. 4-Aminobutyraldehyde:NAD+ oxidoreductase, EC 1.2.1.3, 1.1.1.70
   H2O + NADP + 4-Aminobutanal -> 2 H+ + NADPH + GABA  (cytosol)
   Genes: NC_011144_1_1133377_1131989 or NC_011144_1_1842043_1843404 or NC_011144_1_2233759_2232326 or NC_011144_1_2827533_2826115 or NC_011144_1_3263137_3261725
   KEGG R01986; MetaNetX MNXR94991

9. 4-aminobutanal:NAD+ 1-oxidoreductase, EC 1.2.1.3, 1.1.1.70
   H2O + NAD + 4-Aminobutanal -> 2 H+ + NADH + GABA  (cytosol)
   Genes: NC_011144_1_1133377_1131989 or NC_011144_1_1842043_1843404 or NC_011144_1_2233759_2232326 or NC_011144_1_2827533_2826115 or NC_011144_1_3263137_3261725
   KEGG R02549; MetaNetX MNXR95191

10. Indole-3-acetaldehyde:NAD+ oxidoreductase, EC 1.2.1.3, 1.1.1.70
   H2O + NAD + Indoleacetaldehyde <-> 2 H+ + NADH + Indoleacetate  (cytosol)
   Genes: NC_011144_1_1133377_1131989 or NC_011144_1_1842043_1843404 or NC_011144_1_2233759_2232326 or NC_011144_1_2827533_2826115 or NC_011144_1_3263137_3261725
   KEGG R02678; MetaNetX MNXR95744

11. 2-Propyn-1-al:NAD+ oxidoreductase, EC 1.2.1.3, 1.1.1.70
   H2O + NAD + 2-Propyn-1-al <-> 2 H+ + NADH + Propynoate  (cytosol)
   Genes: NC_011144_1_1133377_1131989 or NC_011144_1_1842043_1843404 or NC_011144_1_2233759_2232326 or NC_011144_1_2827533_2826115 or NC_011144_1_3263137_3261725
   KEGG R02940; MetaNetX MNXR107839

12. D-Glucuronolactone:NAD+ oxidoreductase, EC 1.2.1.3, 1.1.1.70
   2 H2O + NAD + Glucurone -> 3 H+ + NADH + D-Glucarate  (cytosol)
   Genes: NC_011144_1_1133377_1131989 or NC_011144_1_1842043_1843404 or NC_011144_1_2233759_2232326 or NC_011144_1_2827533_2826115 or NC_011144_1_3263137_3261725
   KEGG R02957; MetaNetX MNXR95753

13. 4-Trimethylammoniobutanal:NAD+ 1-oxidoreductase, EC 1.2.1.3, 1.1.1.70
   H2O + NAD + 4-Trimethylammoniobutanal <-> 2 H+ + NADH + gamma-butyrobetaine  (cytosol)
   Genes: NC_011144_1_1133377_1131989 or NC_011144_1_1842043_1843404 or NC_011144_1_2233759_2232326 or NC_011144_1_2827533_2826115 or NC_011144_1_3263137_3261725
   KEGG R03283; MetaNetX MNXR108074

14. 3,4-Dihydroxyphenylacetaldehyde:NAD+ oxidoreductase, EC 1.2.1.3, 1.1.1.70
   H2O + NAD + Protocatechuatealdehyde <-> 2 H+ + NADH + Homoprotocatechuate  (cytosol)
   Genes: NC_011144_1_1133377_1131989 or NC_011144_1_1842034_1843413 or NC_011144_1_2233684_2232263 or NC_011144_1_2827533_2826115 or NC_011144_1_3263137_3261725
   KEGG R03300; MetaNetX MNXR94831

15. (S)-Methylmalonate semialdehyde:NAD+ oxidoreductase, EC 1.2.1.3, 1.1.1.70
   H2O + NAD + 3-Oxo-2-methylpropanoate <-> 2 H+ + NADH + Methylmalonate  (cytosol)
   Genes: NC_011144_1_1133377_1131989 or NC_011144_1_1842043_1843404 or NC_011144_1_2233759_2232326 or NC_011144_1_2827533_2826115 or NC_011144_1_3263137_3261725

16. Imidazole acetaldehyde:NAD+ oxidoreductase, EC 1.2.1.3, 1.1.1.70
   H2O + NAD + Imidazole acetaldehyde <-> 2 H+ + NADH + 4-Imidazoleacetate  (cytosol)
   Genes: NC_011144_1_1133377_1131989 or NC_011144_1_1842043_1843404 or NC_011144_1_2233759_2232326 or NC_011144_1_2827533_2826115 or NC_011144_1_3263137_3261725
   KEGG R04065; MetaNetX MNXR95745

17. 3alpha,7alpha-Dihydroxy-5beta-cholestan-26-al:NAD+ oxidoreductase, EC 1.2.1.3, 1.1.1.70
   H2O + NAD + 3alpha,7alpha-Dihydroxy-5beta-cholestan-26-al <-> 2 H+ + NADH + 3alpha,7alpha-Dihydroxy-5beta-cholestanate  (cytosol)
   Genes: NC_011144_1_1133377_1131989 or NC_011144_1_1842043_1843404 or NC_011144_1_2233759_2232326 or NC_011144_1_2827533_2826115 or NC_011144_1_3263137_3261725
   KEGG R04506; MetaNetX MNXR108934

18. 3,4-Dihydroxymandelaldehyde:NAD+ oxidoreductase, EC 1.2.1.3, 1.1.1.70
   H2O + NAD + 3,4-Dihydroxymandelaldehyde <-> 2 H+ + NADH + Dihydroxymandelic acid  (cytosol)
   Genes: NC_011144_1_1133377_1131989 or NC_011144_1_1842034_1843413 or NC_011144_1_2233684_2232263 or NC_011144_1_2827533_2826115 or NC_011144_1_3263137_3261725
   KEGG R04882; MetaNetX MNXR109188

19. 3-Methoxy-4-hydroxyphenylglycolaldehyde:NAD+ oxidoreductase, EC 1.2.1.3, 1.1.1.70
   H2O + NAD + 3-Methoxy-4-hydroxyphenylglycolaldehyde <-> 2 H+ + NADH + Vanillylmandelic acid  (cytosol)
   Genes: NC_011144_1_1133377_1131989 or NC_011144_1_1842034_1843413 or NC_011144_1_2233684_2232263 or NC_011144_1_2827533_2826115 or NC_011144_1_3263137_3261725
   KEGG R04891; MetaNetX MNXR109196

20. 5-Hydroxyindoleacetaldehyde:NAD+ oxidoreductase, EC 1.2.1.3, 1.1.1.70
   H2O + NAD + 5-Hydroxyindoleacetaldehyde <-> 2 H+ + NADH + 5-Hydroxyindoleacetate  (cytosol)
   Genes: NC_011144_1_1133377_1131989 or NC_011144_1_1842043_1843404 or NC_011144_1_2233759_2232326 or NC_011144_1_2827533_2826115 or NC_011144_1_3263137_3261725
   KEGG R04903; MetaNetX MNXR109205

21. N4-Acetylaminobutanal:NAD+ oxidoreductase, EC 1.2.1.3, 1.1.1.70
   H2O + NAD + N4-Acetylaminobutanal <-> 2 H+ + NADH + 4-Acetamidobutanoate  (cytosol)
   Genes: NC_011144_1_1133377_1131989 or NC_011144_1_1842043_1843404 or NC_011144_1_2233759_2232326 or NC_011144_1_2827533_2826115 or NC_011144_1_3263137_3261725
   KEGG R05050; MetaNetX MNXR101805

22. Chloroacetaldehyde:NAD+ oxidoreductase, EC 1.2.1.3, 1.1.1.70
   H2O + NAD + 2-Chloroethanal <-> 2 H+ + NADH + Chloroacetic acid  (cytosol)
   Genes: NC_011144_1_1133377_1131989 or NC_011144_1_1842043_1843404 or NC_011144_1_2233759_2232326 or NC_011144_1_2827533_2826115 or NC_011144_1_3263137_3261725
   KEGG R05286; MetaNetX MNXR109457

23. Aldehyde:NAD+ oxidoreductase, EC 1.2.1.3, 1.1.1.70
   H2O + NAD + Perillaldehyde <-> 2 H+ + NADH + Perillic acid  (cytosol)
   Genes: NC_011144_1_1133377_1131989 or NC_011144_1_1842043_1843404 or NC_011144_1_2233759_2232326 or NC_011144_1_2827533_2826115 or NC_011144_1_3263137_3261725
   KEGG R06366; MetaNetX MNXR110183

24. 1-octanal dehydrogenase (NAD+), EC 1.2.1.3, 1.1.1.70
   H2O + NAD + octanal <-> 2 H+ + NADH + octanoate  (cytosol)
   Genes: NC_011144_1_1133377_1131989 or NC_011144_1_1842043_1843404 or NC_011144_1_2233759_2232326 or NC_011144_1_2827533_2826115 or NC_011144_1_3263137_3261725
   MetaNetX MNXR95760

25. fatty aldehyde dehydrogenase, EC 1.2.1.3, 1.1.1.70
   H2O + NAD + 1-Octanal <-> 2 H+ + NADH + octanoate  (cytosol)
   Genes: NC_011144_1_1133377_1131989 or NC_011144_1_1842043_1843404 or NC_011144_1_2233759_2232326 or NC_011144_1_2827533_2826115 or NC_011144_1_3263137_3261725

26. 3-Butyn-1-al:NAD+ oxidoreductase, EC 1.2.1.3, 1.1.1.70
   H2O + NAD + 3-Butyn-1-al <-> 2 H+ + NADH + 3-Butynoate  (cytosol)
   Genes: NC_011144_1_1133377_1131989 or NC_011144_1_1842043_1843404 or NC_011144_1_2233759_2232326 or NC_011144_1_2827533_2826115 or NC_011144_1_3263137_3261725